AGORA2 Helicobacter pylori Hp M4: Terpenoid backbone biosynthesis
Organism: Helicobacter pylori Hp M4
14 reactions and 9 genes.
Reactions are grouped by the subsystem they have in other AGORA2 strains.

1. 1-deoxy-D-xylulose 5-phosphate synthase, EC 4.1.3.37
   Glyceraldehyde 3-phosphate + H+ + Pyruvate => CO2 + 1-deoxy-D-xylulose 5-phosphate  (cytoplasm)
   Genes: 992120.3.547.peg

2. 1-deoxy-D-xylulose reductoisomerase, reversible, EC 1.1.1.267
   1-deoxy-D-xylulose 5-phosphate + H+ + NADPH <=> 2-C-methyl-D-erythritol 4-phosphate + NADP+  (cytoplasm)
   Genes: DV52_RS01955 or WP_000260742.1

3. 2-C-methyl-D-erythritol 4-phosphate cytidylyltransferase, EC 2.7.7.60
   2-C-methyl-D-erythritol 4-phosphate + CTP + H+ => 4-(cytidine 5-diphospho)-2-C-methyl-D-erythritol + Diphosphate  (cytoplasm)
   Genes: DV52_RS02990

4. 4-(cytidine 5-diphospho)-2-C-methyl-D-erythritol kinase, EC 2.7.1.148
   4-(cytidine 5-diphospho)-2-C-methyl-D-erythritol + ATP => 2-phospho-4-(cytidine 5-diphospho)-2-C-methyl-D-erythritol + ADP + H+  (cytoplasm)
   Genes: DV52_RS00035

5. 2-C-methyl-D-erythritol 2,4-cyclodiphosphate synthase, EC 4.6.1.12
   2-phospho-4-(cytidine 5-diphospho)-2-C-methyl-D-erythritol => 2-C-methyl-D-erythritol 2,4-cyclodiphosphate + CMP  (cytoplasm)
   Genes: DV52_RS02990

6. 2C-methyl-D-erythritol 2,4 cyclodiphosphate dehydratase, EC 1.17.7.1
   2-C-methyl-D-erythritol 2,4-cyclodiphosphate + NADH => 1-hydroxy-2-methyl-2-(E)-butenyl 4-diphosphate + H2O + NAD+  (cytoplasm)
   Genes: DV52_RS03870

7. 1-hydroxy-2-methyl-2-(E)-butenyl 4-diphosphate reductase (dmpp), EC 1.17.1.2
   1-hydroxy-2-methyl-2-(E)-butenyl 4-diphosphate + H+ + NADH => Dimethylallyl diphosphate + H2O + NAD+  (cytoplasm)
   Genes: DV52_RS04595 or WP_000403563.1

8. 4-hydroxy-3-methylbut-2-enyl diphosphate reductase (NADP), reversible, EC 1.17.1.2
   1-hydroxy-2-methyl-2-(E)-butenyl 4-diphosphate + H+ + NADPH <=> Dimethylallyl diphosphate + H2O + NADP+  (cytoplasm)
   Genes: DV52_RS04595 or WP_000403563.1

9. dimethylallyl-diphosphate:leachianone-G 2-dimethylallyltransferase
   Dimethylallyl diphosphate + Leachianone G <=> Diphosphate + Sophoraflavanone G  (cytoplasm)
   Genes: DV52_RS06535

10. 1-hydroxy-2-methyl-2-(E)-butenyl 4-diphosphate reductase (ipdp), EC 1.17.1.2
   1-hydroxy-2-methyl-2-(E)-butenyl 4-diphosphate + H+ + NADH => H2O + Isopentenyl diphosphate + NAD+  (cytoplasm)
   Genes: DV52_RS04595 or WP_000403563.1

11. all-trans-Heptaprenyltransferase, EC 2.5.1.90
   all-trans-Heptaprenyl diphosphate + Isopentenyl diphosphate => all-trans-Octaprenyl diphosphate + Diphosphate  (cytoplasm)

12. trans-hexaprenyltranstransferase, EC 2.5.1.30
   all-trans-Hexaprenyl diphosphate + Isopentenyl diphosphate => all-trans-Heptaprenyl diphosphate + Diphosphate  (cytoplasm)

13. Hexaprenyl-pyrophosphate-synthase, EC 2.5.1.83
   Farnesyl diphosphate + 3 Isopentenyl diphosphate => all-trans-Hexaprenyl diphosphate + 3 Diphosphate  (cytoplasm)

14. isopentenyl-diphosphateNAD(P)+ oxidoreductase, EC 1.17.1.2
   1-hydroxy-2-methyl-2-(E)-butenyl 4-diphosphate + H+ + NADPH => H2O + Isopentenyl diphosphate + NADP+  (cytoplasm)
   Genes: WP_000403563.1 or DV52_RS04595

Genes: DV52_RS00035, DV52_RS04595, WP_000403563.1, DV52_RS01955, WP_000260742.1, 992120.3.547.peg, DV52_RS06535, DV52_RS03870, DV52_RS02990